One subsystem of GCA_003479805.1 (dienerlab/2026_strain_course), a genome-scale metabolic model of an organism or community that the file does not name: 7 reactions and 6 genes.

1. Phosphoenolpyruvate:UDP-N-acetyl-D-glucosamine 1-carboxyvinyl-transferase, EC 2.5.1.7
   Phosphoenolpyruvate + UDP-N-acetylglucosamine => Phosphate + UDP-N-acetylglucosamine enolpyruvate  (cytosol)
   Genes: QUHV01000017_1_23

2. UDP-N-acetylmuramate:NADP+ oxidoreductase, EC 1.3.1.98
   H+ + NADH + UDP-N-acetylglucosamine enolpyruvate => NAD + UDP-MurNAc  (cytosol)
   Genes: QUHV01000002_1_26 or QUHV01000012_1_19

3. UDP-N-acetylmuramate:L-alanine ligase (ADP-forming), EC 6.3.2.8
   ATP + L-Alanine + UDP-MurNAc => Phosphate + H+ + ADP + UDP-N-acetylmuramoyl-L-alanine  (cytosol)
   Genes: QUHV01000012_1_20

4. UDP-N-acetylmuramate:NADP+ oxidoreductase, EC 1.3.1.98
   H+ + NADPH + UDP-N-acetylglucosamine enolpyruvate => NADP + UDP-MurNAc  (cytosol)
   Genes: QUHV01000002_1_26 or QUHV01000012_1_19

5. D-AlanineD-Alanine ligase (ADP-forming), EC 6.3.2.4
   ATP + 2 D-Alanine => Phosphate + H+ + ADP + Ala-Ala  (cytosol)
   Genes: QUHV01000010_1_18

6. UDP-N-acetylmuramoyl-L-alanyl-D-glutamyl-L-lysine:alanyl-D-alanine ligase (ADP-forming), EC 6.3.2.10
   ATP + Ala-Ala + UDP-N-acetylmuramoyl-L-alanyl-D-glutamyl-L-lysine => Phosphate + H+ + ADP + UDP-N-acetylmuramoyl-L-alanyl-D-glutamyl-L-lysyl-D-alanyl-D-alanine  (cytosol)
   Genes: QUHV01000012_1_25

7. UDP-N-acetylmuramoyl-L-alanyl-D-glutamyl-meso-2,6-diaminoheptanedioate:D-alanyl-D-alanine ligase(ADP-forming), EC 6.3.2.10
   ATP + Ala-Ala + UDP-N-acetylmuramoyl-L-alanyl-D-gamma-glutamyl-meso-2-6-diaminopimelate => Phosphate + H+ + ADP + UDP-N-acetylmuramoyl-L-alanyl-D-glutamyl-6-carboxy-L-lysyl-D-alanyl- D-alanine  (cytosol)
   Genes: QUHV01000012_1_25

Genes: QUHV01000017_1_23, QUHV01000010_1_18, QUHV01000002_1_26, QUHV01000012_1_19, QUHV01000012_1_20, QUHV01000012_1_25

Subsystem: UDP-N-acetylmuramoyl-pentapeptide biosynthesis III (meso-diaminopimelate containing)